AGORA2 Clostridioides difficile QCD 76w55: Nitrogen metabolism
Organism: Clostridioides difficile QCD 76w55
4 reactions and 5 genes.

- H2O + NAD+ + Ammonium <-> 2 H+ + Hydroxylamine + NADH in the cytosol. NADH:hydroxylamine oxidoreductase, encoded by UAA_RS0212850 or WP_009890336.1.
- H+ + NADH + Nitrate -> H2O + NAD+ + Nitrite in the cytosol. nitrate reductase NADH (EC 1.7.1.1), encoded by 479832.7.3219_35.peg or 479832.7.3220_36.peg.
- 6 Reduced ferredoxin + 4 H+ + 2 Nitrite -> 6 Oxidized ferredoxin + 4 H2O + 2 Ammonium in the cytosol. Ferredoxin--nitrite reductase, irreversible, encoded by WP_009890637.1.
- H+ + NADPH + Nitrate -> H2O + NADP+ + Nitrite in the cytosol. nitrate reductase NADPH (EC 1.7.1.3), encoded by 479832.7.3219_35.peg or 479832.7.3220_36.peg. MetaNetX MNXR6576.